Limonene and pinene degradation in Acetobacter pasteurianus IFO 3283-12
Subsystem of Path2Models BMID000000141264, a genome-scale metabolic model of Acetobacter pasteurianus IFO 3283-12. It holds 2 reactions and 1 gene.
The model assigns no subsystems; reactions are grouped by the KEGG pathway of their KEGG reaction, so a group may be only a fragment of its pathway. Arrows are two-way because the pipeline did not curate directions.

reaction | equation | compartment | EC | gene rule | PMID
MNXR4971_i: trans-2-Methyl-5-isopropylhexa-2,5-dienoyl-CoA hydro-lyase | 3-Hydroxy-2,6-dimethyl-5-methylene-heptanoyl-CoA <=> trans-2-Methyl-5-isopropylhexa-2,5-dienoyl-CoA + H2O | intracellular | 4.2.1.17 | APA12_22590 | -
MNXR1023_i: cis-2-Methyl-5-isopropylhexa-2,5-dienoyl-CoA hydro-lyase | 3-Hydroxy-2,6-dimethyl-5-methylene-heptanoyl-CoA <=> cis-2-Methyl-5-isopropylhexa-2,5-dienoyl-CoA + H2O | intracellular | 4.2.1.17 | APA12_22590 | -